A KEGG organism pathway
Organism: Clostridium taeniosporum (Prokaryotes > Bacteria > Clostridia > Clostridium)
Genes are placed on KEGG's reference pathway by orthology. The organism may not use every step.

Reaction sequence 1:
1) Glycerone phosphate <=> D-Glyceraldehyde 3-phosphate. D-Glyceraldehyde 3-phosphate <=> Glycerone phosphate (R01015, EC 5.3.1.1). Catalysed by triosephosphate isomerase (TIM): BGI42_12035.
2) D-Glyceraldehyde 3-phosphate <=> 3-Phospho-D-glyceroyl phosphate. D-Glyceraldehyde 3-phosphate + Orthophosphate + NAD+ <=> 3-Phospho-D-glyceroyl phosphate + NADH + H+ (R01061, EC 1.2.1.12). Catalysed by glyceraldehyde 3-phosphate dehydrogenase (phosphorylating): gap (BGI42_12045).
3) 3-Phospho-D-glyceroyl phosphate <=> 3-Phospho-D-glycerate. ATP + 3-Phospho-D-glycerate <=> ADP + 3-Phospho-D-glyceroyl phosphate (R01512, EC 2.7.2.3). Catalysed by phosphoglycerate kinase: pgk (BGI42_12040).
4) 3-Phospho-D-glycerate <=> 2-Phospho-D-glycerate. 2-Phospho-D-glycerate <=> 3-Phospho-D-glycerate (R01518, EC 5.4.2.12). Catalysed by 2,3-bisphosphoglycerate-independent phosphoglycerate mutase: BGI42_12025.
5) 2-Phospho-D-glycerate <=> Phosphoenolpyruvate. 2-Phospho-D-glycerate <=> Phosphoenolpyruvate + H2O (R00658, EC 4.2.1.11). Catalysed by enolase 1/2/3: BGI42_12015.
6) Phosphoenolpyruvate => Pyruvate. ATP + Pyruvate <=> ADP + Phosphoenolpyruvate (R00200, EC 2.7.1.40). Catalysed by pyruvate kinase: pyk (BGI42_02610), BGI42_10780, pyk (BGI42_13295).

Reaction sequence 2:
1) L-Aspartate => 4-Phospho-L-aspartate. ATP + L-Aspartate <=> ADP + 4-Phospho-L-aspartate (R00480, EC 2.7.2.4). Catalysed by aspartate kinase: BGI42_04855, BGI42_05890.
2) 4-Phospho-L-aspartate => L-Aspartate 4-semialdehyde. L-Aspartate 4-semialdehyde + Orthophosphate + NADP+ <=> 4-Phospho-L-aspartate + NADPH + H+ (R02291, EC 1.2.1.11). Catalysed by aspartate-semialdehyde dehydrogenase: BGI42_09690.
3) L-Aspartate 4-semialdehyde => L-Homoserine. L-Homoserine + NAD+ <=> L-Aspartate 4-semialdehyde + NADH + H+ (R01773, EC 1.1.1.3). Catalysed by homoserine dehydrogenase: BGI42_04825. Alternatively: L-Homoserine + NADP+ <=> L-Aspartate 4-semialdehyde + NADPH + H+ (R01775, EC 1.1.1.3). Catalysed by homoserine dehydrogenase: BGI42_04825.
4) L-Homoserine => O-Phospho-L-homoserine. ATP + L-Homoserine <=> ADP + O-Phospho-L-homoserine (R01771, EC 2.7.1.39). Catalysed by homoserine kinase: BGI42_11060.
5) O-Phospho-L-homoserine => L-Threonine. O-Phospho-L-homoserine + H2O <=> L-Threonine + Orthophosphate (R01466, EC 4.2.3.1). Catalysed by threonine synthase: BGI42_11065.

Reaction sequence 3:
1) D-Fructose 6-phosphate + D-Glyceraldehyde 3-phosphate <=> D-Erythrose 4-phosphate + D-Xylulose 5-phosphate (R01067, EC 2.2.1.1). Catalysed by transketolase: BGI42_06765, BGI42_06770, BGI42_13390, BGI42_13395, BGI42_14270, BGI42_14275.
2) D-Erythrose 4-phosphate + D-Fructose 6-phosphate <=> Sedoheptulose 7-phosphate + D-Glyceraldehyde 3-phosphate. Sedoheptulose 7-phosphate + D-Glyceraldehyde 3-phosphate <=> D-Erythrose 4-phosphate + D-Fructose 6-phosphate (R08575, EC 2.2.1.2). Catalysed by transaldolase: fsa (BGI42_06780).
3) Sedoheptulose 7-phosphate + D-Glyceraldehyde 3-phosphate <=> D-Ribose 5-phosphate + D-Xylulose 5-phosphate (R01641, EC 2.2.1.1). Catalysed by transketolase: BGI42_06765, BGI42_06770, BGI42_13390, BGI42_13395, BGI42_14270, BGI42_14275.
4) D-Xylulose 5-phosphate <=> D-Ribulose 5-phosphate. D-Ribulose 5-phosphate <=> D-Xylulose 5-phosphate (R01529, EC 5.1.3.1). Catalysed by ribulose-phosphate 3-epimerase: rpe (BGI42_05595).
5) D-Ribulose 5-phosphate <=> D-Ribose 5-phosphate. D-Ribose 5-phosphate <=> D-Ribulose 5-phosphate (R01056, EC 5.3.1.6). Catalysed by ribose 5-phosphate isomerase B: rpiB (BGI42_02200).

Reaction sequence 4:
1) L-Glutamate => L-Glutamyl 5-phosphate. ATP + L-Glutamate <=> ADP + L-Glutamyl 5-phosphate (R00239, EC 2.7.2.11). Catalysed by glutamate 5-kinase: proB (BGI42_00225).
2) L-Glutamyl 5-phosphate => L-Glutamate 5-semialdehyde. L-Glutamate 5-semialdehyde + Orthophosphate + NADP+ <=> L-Glutamyl 5-phosphate + NADPH + H+ (R03313, EC 1.2.1.41). Catalysed by glutamate-5-semialdehyde dehydrogenase: BGI42_00230.
3) L-Glutamate 5-semialdehyde => (S)-1-Pyrroline-5-carboxylate. L-Glutamate 5-semialdehyde <=> (S)-1-Pyrroline-5-carboxylate + H2O (R03314). Non-enzymatic.
4) (S)-1-Pyrroline-5-carboxylate => L-Proline. L-Proline + NADP+ <=> (S)-1-Pyrroline-5-carboxylate + NADPH + H+ (R01251, EC 1.5.1.2). Catalysed by pyrroline-5-carboxylate reductase: BGI42_14500.

Reaction sequence 5:
1) L-Serine => O-Acetyl-L-serine. L-Serine + Acetyl-CoA <=> O-Acetyl-L-serine + CoA (R00586, EC 2.3.1.30). Catalysed by serine O-acetyltransferase: cysE (BGI42_12110).
2) O-Acetyl-L-serine + Hydrogen sulfide => L-Cysteine. O-Acetyl-L-serine + Hydrogen sulfide <=> L-Cysteine + Acetate (R00897, EC 2.5.1.47). Catalysed by cysteine synthase: BGI42_06630, cysK (BGI42_12115), BGI42_13245.

Reaction sequence 6 (genes listed for only part of it):
1) L-Aspartate => 4-Phospho-L-aspartate. Reaction R00480 (BGI42_04855, BGI42_05890), as in step 1 of reaction sequence 2.
2) 4-Phospho-L-aspartate => L-Aspartate 4-semialdehyde. Reaction R02291 (BGI42_09690), as in step 2 of reaction sequence 2.
3) L-Aspartate 4-semialdehyde => (2S,4S)-4-Hydroxy-2,3,4,5-tetrahydrodipicolinate. L-Aspartate 4-semialdehyde + Pyruvate <=> (2S,4S)-4-Hydroxy-2,3,4,5-tetrahydrodipicolinate + H2O (R10147, EC 4.3.3.7). Catalysed by 4-hydroxy-tetrahydrodipicolinate synthase: BGI42_09695, BGI42_14145.
4) (2S,4S)-4-Hydroxy-2,3,4,5-tetrahydrodipicolinate => 2,3,4,5-Tetrahydrodipicolinate. 2,3,4,5-Tetrahydrodipicolinate + NAD+ + H2O <=> (2S,4S)-4-Hydroxy-2,3,4,5-tetrahydrodipicolinate + NADH + H+ (R04198, EC 1.17.1.8). Catalysed by 4-hydroxy-tetrahydrodipicolinate reductase: BGI42_09700. Alternatively: 2,3,4,5-Tetrahydrodipicolinate + NADP+ + H2O <=> (2S,4S)-4-Hydroxy-2,3,4,5-tetrahydrodipicolinate + NADPH + H+ (R04199, EC 1.17.1.8). Catalysed by 4-hydroxy-tetrahydrodipicolinate reductase: BGI42_09700.
5) 2,3,4,5-Tetrahydrodipicolinate => N-Succinyl-2-L-amino-6-oxoheptanedioate. Succinyl-CoA + 2,3,4,5-Tetrahydrodipicolinate + H2O <=> CoA + N-Succinyl-2-L-amino-6-oxoheptanedioate (R04365, EC 2.3.1.117). Catalysed by 2,3,4,5-tetrahydropyridine-2,6-dicarboxylate N-succinyltransferase: dapD (BGI42_09740).
6) N-Succinyl-2-L-amino-6-oxoheptanedioate => N-Succinyl-LL-2,6-diaminoheptanedioate. Reaction R04475. No gene is listed for this step.
7) N-Succinyl-LL-2,6-diaminoheptanedioate => LL-2,6-Diaminoheptanedioate. Reaction R02734. No gene is listed for this step.
8) LL-2,6-Diaminoheptanedioate <=> meso-2,6-Diaminoheptanedioate (R02735, EC 5.1.1.7). Catalysed by diaminopimelate epimerase: BGI42_09410.
9) meso-2,6-Diaminoheptanedioate => L-Lysine. meso-2,6-Diaminoheptanedioate <=> L-Lysine + CO2 (R00451, EC 4.1.1.20). Catalysed by diaminopimelate decarboxylase: lysA (BGI42_13100).

Reaction sequence 7 (genes listed for only part of it):
1) L-Aspartate => 4-Phospho-L-aspartate. Reaction R00480 (BGI42_04855, BGI42_05890), as in step 1 of reaction sequence 2.
2) 4-Phospho-L-aspartate => L-Aspartate 4-semialdehyde. Reaction R02291 (BGI42_09690), as in step 2 of reaction sequence 2.
3) L-Aspartate 4-semialdehyde => L-Homoserine. Reaction R01773 (BGI42_04825), as in step 3 of reaction sequence 2. Alternatively: Reaction R01775 (BGI42_04825), as in step 3 of reaction sequence 2.
4) L-Homoserine => O-Succinyl-L-homoserine. Reaction R01777. No gene is listed for this step.
5) O-Succinyl-L-homoserine => L-Cystathionine. Reaction R03260. No gene is listed for this step.
6) From the product of step 3: L-Homoserine => O-Phospho-L-homoserine. Reaction R01771 (BGI42_11060), as in step 4 of reaction sequence 2.
7) O-Phospho-L-homoserine => L-Cystathionine. Reaction R13363. No gene is listed for this step.
8) L-Cystathionine => L-Homocysteine. L-Cystathionine + H2O <=> L-Homocysteine + Ammonia + Pyruvate (R01286, EC 4.4.1.13). Catalysed by cysteine-S-conjugate beta-lyase: BGI42_13255.
9) L-Homocysteine => L-Methionine. 5-Methyltetrahydrofolate + L-Homocysteine <=> Tetrahydrofolate + L-Methionine (R00946, EC 2.1.1.13). Catalysed by 5-methyltetrahydrofolate--homocysteine methyltransferase: BGI42_10845.

Reaction sequence 8 (genes listed for only part of it):
1) Phosphoenolpyruvate + D-Erythrose 4-phosphate => 2-Dehydro-3-deoxy-D-arabino-heptonate 7-phosphate. Phosphoenolpyruvate + D-Erythrose 4-phosphate + H2O <=> 2-Dehydro-3-deoxy-D-arabino-heptonate 7-phosphate + Orthophosphate (R01826, EC 2.5.1.54). Catalysed by 3-deoxy-7-phosphoheptulonate synthase: aroF (BGI42_12395), aroF (BGI42_12430).
2) 2-Dehydro-3-deoxy-D-arabino-heptonate 7-phosphate => 3-Dehydroquinate. 2-Dehydro-3-deoxy-D-arabino-heptonate 7-phosphate <=> 3-Dehydroquinate + Orthophosphate (R03083, EC 4.2.3.4). Catalysed by 3-dehydroquinate synthase: BGI42_12425.
3) 3-Dehydroquinate => 3-Dehydroshikimate. 3-Dehydroquinate <=> 3-Dehydroshikimate + H2O (R03084, EC 4.2.1.10). Catalysed by 3-dehydroquinate dehydratase I: BGI42_08810.
4) 3-Dehydroshikimate => Shikimate. Reaction R02413. No gene is listed for this step.
5) Shikimate => Shikimate 3-phosphate. ATP + Shikimate <=> ADP + Shikimate 3-phosphate (R02412, EC 2.7.1.71). Catalysed by shikimate kinase: BGI42_12400.
6) Shikimate 3-phosphate => 5-O-(1-Carboxyvinyl)-3-phosphoshikimate. Phosphoenolpyruvate + Shikimate 3-phosphate <=> Orthophosphate + 5-O-(1-Carboxyvinyl)-3-phosphoshikimate (R03460, EC 2.5.1.19). Catalysed by 3-phosphoshikimate 1-carboxyvinyltransferase: aroA (BGI42_12420).
7) 5-O-(1-Carboxyvinyl)-3-phosphoshikimate => Chorismate. 5-O-(1-Carboxyvinyl)-3-phosphoshikimate <=> Chorismate + Orthophosphate (R01714, EC 4.2.3.5). Catalysed by chorismate synthase: BGI42_12415.

Reaction sequence 9:
1) Chorismate <=> Prephenate (R01715, EC 5.4.99.5). Catalysed by chorismate mutase: BGI42_11055; chorismate mutase / prephenate dehydratase: BGI42_12410.
2) Prephenate => Phenylpyruvate. Prephenate <=> Phenylpyruvate + H2O + CO2 (R01373, EC 4.2.1.51). Catalysed by chorismate mutase / prephenate dehydratase: BGI42_12410.
3) Phenylpyruvate => L-Phenylalanine. L-Phenylalanine + 2-Oxoglutarate <=> Phenylpyruvate + L-Glutamate (R00694, EC 2.6.1.1). Catalysed by aspartate aminotransferase: BGI42_03775; aspartate aminotransferase: BGI42_13110.

Reaction sequence 10:
1) Chorismate => Prephenate. Reaction R01715 (BGI42_11055, BGI42_12410), as in step 1 of reaction sequence 9.
2) Prephenate => 3-(4-Hydroxyphenyl)pyruvate. Prephenate + NAD+ <=> 3-(4-Hydroxyphenyl)pyruvate + CO2 + NADH + H+ (R01728, EC 1.3.1.12). Catalysed by prephenate dehydrogenase: BGI42_12390.
3) 3-(4-Hydroxyphenyl)pyruvate => L-Tyrosine. L-Tyrosine + 2-Oxoglutarate <=> 3-(4-Hydroxyphenyl)pyruvate + L-Glutamate (R00734, EC 2.6.1.1). Catalysed by aspartate aminotransferase: BGI42_03775; aspartate aminotransferase: BGI42_13110.

Reaction sequence 11 (genes listed for only part of it):
1) L-Methionine => S-Adenosyl-L-methionine. Orthophosphate + Diphosphate + S-Adenosyl-L-methionine <=> ATP + L-Methionine + H2O (R00177, EC 2.5.1.6). Catalysed by S-adenosylmethionine synthetase: BGI42_02345.
2) S-Adenosyl-L-methionine => S-Adenosyl-L-homocysteine. Reaction R10404. No gene is listed for this step.
3) S-Adenosyl-L-homocysteine => S-Ribosyl-L-homocysteine. S-Adenosyl-L-homocysteine + H2O <=> S-Ribosyl-L-homocysteine + Adenine (R00194, EC 3.2.2.9). Catalysed by adenosylhomocysteine nucleosidase: BGI42_13715.
4) S-Ribosyl-L-homocysteine => L-Homocysteine. S-Ribosyl-L-homocysteine <=> (S)-4,5-Dihydroxypentane-2,3-dione + L-Homocysteine (R01291, EC 4.4.1.21). Catalysed by S-ribosylhomocysteine lyase: BGI42_10855, BGI42_13250.
5) L-Homocysteine => L-Cystathionine. Reaction R10305. No gene is listed for this step.
6) L-Cystathionine => L-Cysteine. Reaction R01001. No gene is listed for this step.

Reaction sequence 12 (genes listed for only part of it):
1) D-Ribulose 5-phosphate + Formaldehyde <=> D-arabino-Hex-3-ulose 6-phosphate. Reaction R05338. No gene is listed for this step.
2) D-arabino-Hex-3-ulose 6-phosphate <=> D-Fructose 6-phosphate. Reaction R05339. No gene is listed for this step.
3) D-Fructose 6-phosphate <=> D-Fructose 1,6-bisphosphate. ATP + D-Fructose 6-phosphate <=> ADP + D-Fructose 1,6-bisphosphate (R00756, EC 2.7.1.11). Catalysed by 6-phosphofructokinase 1: pfkA (BGI42_13300); ATP-dependent phosphofructokinase / diphosphate-dependent phosphofructokinase: BGI42_03650.
4) D-Fructose 1,6-bisphosphate <=> D-Glyceraldehyde 3-phosphate. D-Fructose 1,6-bisphosphate <=> Glycerone phosphate + D-Glyceraldehyde 3-phosphate (R01068, EC 4.1.2.13). Catalysed by fructose-bisphosphate aldolase, class II: BGI42_05985, fba (BGI42_12290).

Reaction sequence 13 (genes listed for only part of it):
1) Oxaloacetate + Acetyl-CoA => Citrate. Reaction R00351. No gene is listed for this step.
2) Citrate => Isocitrate. Citrate <=> cis-Aconitate + H2O (R01325, EC 4.2.1.3). Catalysed by aconitate hydratase: BGI42_00530. Then: Isocitrate <=> cis-Aconitate + H2O (R01900, EC 4.2.1.3). Catalysed by aconitate hydratase: BGI42_00530. Alternatively: Citrate <=> Isocitrate (R01324, EC 4.2.1.3). Catalysed by aconitate hydratase: BGI42_00530.
3) Isocitrate => 2-Oxoglutarate. Isocitrate + NADP+ <=> Oxalosuccinate + NADPH + H+ (R01899, EC 1.1.1.42). Catalysed by isocitrate dehydrogenase: BGI42_10405. Then: Oxalosuccinate <=> 2-Oxoglutarate + CO2 (R00268, EC 1.1.1.42). Catalysed by isocitrate dehydrogenase: BGI42_10405. Alternatively: Isocitrate + NADP+ <=> 2-Oxoglutarate + CO2 + NADPH + H+ (R00267, EC 1.1.1.42). Catalysed by isocitrate dehydrogenase: BGI42_10405.

Reaction sequence 14 (genes listed for only part of it):
1) Carbamoyl phosphate + L-Ornithine => L-Citrulline. Reaction R01398. No gene is listed for this step.
2) L-Citrulline + L-Aspartate => N-(L-Arginino)succinate. ATP + L-Citrulline + L-Aspartate <=> AMP + Diphosphate + N-(L-Arginino)succinate (R01954, EC 6.3.4.5). Catalysed by argininosuccinate synthase: BGI42_12295.
3) N-(L-Arginino)succinate => L-Arginine + Fumarate. N-(L-Arginino)succinate <=> Fumarate + L-Arginine (R01086, EC 4.3.2.1). Catalysed by argininosuccinate lyase: argH (BGI42_12300).

Further reactions:
  Pyruvate => (S)-2-Acetolactate. (S)-2-Acetolactate + CO2 <=> 2 Pyruvate (R00226, EC 2.2.1.6). Catalysed by acetolactate synthase I/II/III large subunit: BGI42_13030.
  3-Methyl-2-oxobutanoic acid <=> L-Valine. L-Valine + 2-Oxoglutarate <=> 3-Methyl-2-oxobutanoic acid + L-Glutamate (R01214, EC 2.6.1.42). Catalysed by branched-chain amino acid aminotransferase: BGI42_03785, BGI42_05040.
  2-Oxobutanoate => (S)-2-Aceto-2-hydroxybutanoate. Pyruvate + 2-Oxobutanoate <=> (S)-2-Aceto-2-hydroxybutanoate + CO2 (R08648, EC 2.2.1.6). Catalysed by acetolactate synthase I/II/III large subunit: BGI42_13030.
  (S)-3-Methyl-2-oxopentanoic acid <=> L-Isoleucine. L-Isoleucine + 2-Oxoglutarate <=> (S)-3-Methyl-2-oxopentanoic acid + L-Glutamate (R02199, EC 2.6.1.42). Catalysed by branched-chain amino acid aminotransferase: BGI42_03785, BGI42_05040.
  N-(5-Phospho-D-ribosyl)anthranilate <=> 1-(2-Carboxyphenylamino)-1-deoxy-D-ribulose 5-phosphate (R03509, EC 5.3.1.24). Catalysed by phosphoribosylanthranilate isomerase: BGI42_05165.
  3-Phospho-D-glycerate <=> 3-Phosphonooxypyruvate. 3-Phospho-D-glycerate + NAD+ <=> 3-Phosphonooxypyruvate + NADH + H+ (R01513, EC 1.1.1.95). Catalysed by D-3-phosphoglycerate dehydrogenase / 2-oxoglutarate reductase: BGI42_13990.
  L-Arogenate => L-Phenylalanine. L-Arogenate <=> L-Phenylalanine + H2O + CO2 (R00691, EC 4.2.1.51). Catalysed by chorismate mutase / prephenate dehydratase: BGI42_12410.
  D-Ribose 5-phosphate => 5-Phospho-alpha-D-ribose 1-diphosphate. ATP + D-Ribose 5-phosphate <=> AMP + 5-Phospho-alpha-D-ribose 1-diphosphate (R01049, EC 2.7.6.1). Catalysed by ribose-phosphate pyrophosphokinase: BGI42_00635, BGI42_08780.
  L-Histidinol phosphate => L-Histidinol. L-Histidinol phosphate + H2O <=> L-Histidinol + Orthophosphate (R03013, EC 3.1.3.15). Catalysed by histidinol-phosphatase (PHP family): BGI42_12750.
  Pyruvate => Oxaloacetate. ATP + Pyruvate + HCO3- <=> ADP + Orthophosphate + Oxaloacetate (R00344, EC 6.4.1.1). Catalysed by pyruvate carboxylase: BGI42_07200.
  L-Aspartate <=> Oxaloacetate. L-Aspartate + 2-Oxoglutarate <=> Oxaloacetate + L-Glutamate (R00355, EC 2.6.1.1). Catalysed by aspartate aminotransferase: BGI42_03775; aspartate aminotransferase: BGI42_13110.
  L-Aspartate => L-Asparagine. ATP + L-Aspartate + Ammonia <=> AMP + Diphosphate + L-Asparagine (R00483, EC 6.3.1.1). Catalysed by aspartate--ammonia ligase: BGI42_10170.
  L-Aspartate => L-Asparagine. ATP + L-Aspartate + L-Glutamine + H2O <=> AMP + Diphosphate + L-Asparagine + L-Glutamate (R00578, EC 6.3.5.4). Catalysed by asparagine synthase (glutamine-hydrolysing): BGI42_03355, asnB (BGI42_10060).
  L-Glutamate => L-Glutamine. ATP + L-Glutamate + Ammonia <=> ADP + Orthophosphate + L-Glutamine (R00253, EC 6.3.1.2). Catalysed by glutamine synthetase: BGI42_00275, glnA (BGI42_04860).
  L-Glutamine => L-Glutamate. 2 L-Glutamate + NADP+ <=> L-Glutamine + 2-Oxoglutarate + NADPH + H+ (R00114, EC 1.4.1.13). Catalysed by glutamate synthase (NADPH) large chain: BGI42_04870; glutamate synthase (NADPH) small chain: gltA (BGI42_03200), BGI42_04875, gltA (BGI42_11985), gltA (BGI42_12755).
  Glycine <=> L-Serine. 5,10-Methylenetetrahydrofolate + Glycine + H2O <=> Tetrahydrofolate + L-Serine (R00945, EC 2.1.2.1). Catalysed by glycine hydroxymethyltransferase: BGI42_05020.
  L-Serine => Pyruvate. L-Serine <=> Pyruvate + Ammonia (R00220, EC 4.3.1.17). Catalysed by L-serine dehydratase: sdaAA (BGI42_12265), sdaAB (BGI42_12270).
  (S)-1-Pyrroline-5-carboxylate => L-Proline. L-Proline + NAD+ <=> (S)-1-Pyrroline-5-carboxylate + NADH + H+ (R01248, EC 1.5.1.2). Catalysed by pyrroline-5-carboxylate reductase: BGI42_14500.
  O-Phospho-L-serine => L-Cysteine. O-Phospho-L-serine + Hydrogen sulfide <=> L-Cysteine + Orthophosphate (R07274, EC 2.5.1.47). Catalysed by cysteine synthase: BGI42_06630, cysK, BGI42_13245.
  L-Leucine <=> 4-Methyl-2-oxopentanoate. L-Leucine + 2-Oxoglutarate <=> 4-Methyl-2-oxopentanoate + L-Glutamate (R01090, EC 2.6.1.42). Catalysed by branched-chain amino acid aminotransferase: BGI42_03785, BGI42_05040.

This pathway is Biosynthesis of amino acids - Clostridium taeniosporum.
KEGG pathway ctae01230
Class: Pathway map

This map presents a modular architecture of the biosynthesis pathways of twenty amino acids, which may be viewed as consisting of the core part and its extensions. The core part is the KEGG module for conversion of three-carbon compounds from glyceraldehyde-3P to pyruvate, together with the pathways around serine and glycine. This KEGG module is the most conserved one in the KEGG MODULE database and is found in almost all the completely sequenced genomes. The extensions are the pathways containing the reaction modules RM001, RM033, RM032, and RM002 for biosynthesis of branched-chain amino acids (left) and basic amino acids (bottom), and the pathways for biosynthesis of histidine and aromatic amino acids (top right). It is interesting to note that the so-called essential amino acids that cannot be synthesized in human and other organisms generally appear in these extensions. Furthermore, the bottom extension of basic amino acids appears to be most divergent containing multiple pathways for lysine biosynthesis and multiple gene sets for arginine biosynthesis.

Modules complete in this genome:
  Cysteine biosynthesis, serine => cysteine (M00021)
  Glycolysis, core module involving three-carbon compounds (M00002)
  PRPP biosynthesis, ribose-5P => PRPP (M00005)
  Pentose phosphate pathway, non-oxidative phase, fructose-6P => ribose-5P (M00007)
  Proline biosynthesis, glutamate => proline (M00015)
  Threonine biosynthesis, aspartate => homoserine => threonine (M00018)
